Andres (Talon-Jost/SynCom): glutaminyl-tRNAgln biosynthesis via transamidation
Organism: an organism or community that the file does not name
3 reactions and 2 genes.

reaction | equation | compartment | EC | gene rule | PMID
rxn00189_c0: L-Glutamine amidohydrolase | H2O + L-Glutamine => NH3 + L-Glutamate | cytosol | 3.5.1.38, 3.5.1.2 | gnl_DSMZ_unitig_0_quiver_consensus_440265_440888 | -
rxn06937_c0: L-Glutamate:tRNA(Glu) ligase (AMP-forming) | ATP + L-Glutamate + tRNA-Glu => PPi + H+ + AMP + L-Glutamyl-tRNA-Glu | cytosol | 6.1.1.17 | gnl_DSMZ_unitig_0_quiver_consensus_2197714_2199156 | -
rxn01153_c0: D-Glutamine amidohydrolase | H2O + D-Glutamine => NH3 + D-Glutamate | cytosol | 3.5.1.38, 3.5.1.2 | gnl_DSMZ_unitig_0_quiver_consensus_440265_440888 | -

Genes: gnl_DSMZ_unitig_0_quiver_consensus_440265_440888, gnl_DSMZ_unitig_0_quiver_consensus_2197714_2199156